Phenylalanine metabolism in Clostridioides difficile
Subsystem of 1496.897 (emmamglass/PATHGENN), a genome-scale metabolic model of Clostridioides difficile. It holds 11 reactions and 36 genes.
The model file names no subsystems; reactions are grouped by the subsystem or pathway that their identifiers have in BiGG, VMH, KEGG or MetaCyc, so a group may be only a fragment of its pathway.
Gene identifiers with a prefix, such as vei:Veis_0353, appear to be sequence matches in KEGG and can belong to other species.

1. 2-phenylacetamide amidohydrolase, EC 3.5.1.4
   2-Phenylacetamide + H2O + H+ ⇌ PACT + NH3  (cytosol)
   Genes: vei:Veis_0353 or fbt:D770_25305 or lagg:B0E33_10030

2. Phenylacetate-Coa Ligase, EC 6.2.1.30
   ATP + CoA + PACT → Phenylacetyl-CoA + PPi + AMP + 2 H+  (cytosol)
   Genes: dba:Dbac_1405 or dalk:DSCA_28400 or dwd:DSCW_47150

3. N-Benzoylglycine amidohydrolase, EC 3.5.1.32
   Hippurate + H2O ⇌ Glycine + Benzoate  (cytosol)
   Genes: haa:A5892_06050 or rjg:CCGE525_33350 or sht:KO02_09355 or neo:CYG48_17335 or ngl:RG1141_CH37520 or ear:CCG31310 or bage:BADSM9389_38660 or ngg:RG540_CH38170 or bapi:BBC0122_000750 or cjj:CJJ81176_1004 or roy:G3A56_12125 or cpau:EHF44_05290

4. Phenylalanine Transaminase, EC 2.6.1.1, 2.6.1.5, 2.6.1.57
   Phenylpyruvate + L-Glutamate ⇌ L-Phenylalanine + 2-Oxoglutarate  (cytosol)
   Genes: cdf:CD630_22000 or tep:TepRe1_2041 or cdf:CD630_15490 or mdv:C5Q96_00430 or cdf:CD630_13390 or phar:NCTC13077_00461 or cdf:CD630_23820 or pdc:CDIF630_03092 or cdf:CD630_01070

5. 3-Hydroxyadipyl-Coa Dehydrogenase, EC 1.1.1.157, 1.1.1.35
   (3S)-3-Hydroxyadipyl-CoA + NAD ⇌ 3-Oxoadipyl-CoA + NADH + H+  (cytosol)
   Genes: cdf:CD630_10580

6. Caffeoyl-CoA O-methyltransferase, EC 2.1.1.104
   Caffeoyl-CoA + S-Adenosyl-L-methionine ⇌ Feruloyl-CoA + S-Adenosyl-homocysteine + H+  (cytosol)
   Genes: bce:BC4378

7. Phenylpropanoate:NAD+ delta2-oxidoreductase, EC 1.3.1.31
   NADH + H+ + (E)-Cinnamate ⇌ Phenylpropanoate + NAD  (cytosol)
   Genes: twi:Thewi_0323 or tep:TepRe1_1798

8. 3-phenylpropanoate,NADH:oxygen oxidoreductase (2,3-hydroxylating), EC 1.14.12.19
   NADH + O2 + H+ + Phenylpropanoate → cis-3-(3-carboxyethyl)-3,5-cyclohexadiene-1,2-diol + NAD  (cytosol)
   Genes: mten:GWK48_09685

9. Acetaldehyde Dehydrogenase (Acetylating), EC 1.2.1.10
   NAD + CoA + Acetaldehyde ⇌ NADH + Acetyl-CoA + H+  (cytosol)
   Genes: pdc:CDIF630_03250 or cdf:CD630_03340 or cdc:CD196_1792

10. trans-Cinnamate,NADH:oxygen oxidoreductase (2,3-hydroxylating), EC 1.14.12.19
   NADH + O2 + H+ + (E)-Cinnamate → cis-3-(3-Carboxyethenyl)-3,5-cyclohexadiene-1,2-diol + NAD  (cytosol)
   Genes: mten:GWK48_09685

11. Phenylpyruvate Dioxygenase, EC 1.13.11.27
   O2 + Phenylpyruvate → 2-Hydroxyphenylacetate + CO2  (cytosol)
   Genes: eta:ETA_15010